Riboflavin metabolism - Burkholderia pseudomallei MSHR146
KEGG pathway bpsu00740
Organism: Burkholderia pseudomallei MSHR146 (Prokaryotes > Bacteria > Betaproteobacteria > Burkholderia)
Genes are placed on KEGG's reference pathway by orthology. The organism may not use every step.
Class: Metabolism > Metabolism of cofactors and vitamins

Riboflavin biosynthesis, plants and bacteria, GTP => riboflavin/FMN/FAD (module M00125, partly present):
(1) GTP => 2,5-Diamino-6-(5-phospho-D-ribosylamino)pyrimidin-4(3H)-one. GTP + 4 H2O <=> Formate + 2,5-Diamino-6-(5-phospho-D-ribosylamino)pyrimidin-4(3H)-one + 2 Orthophosphate (R00425, EC 3.5.4.25). Catalysed by GTP cyclohydrolase II: ribA (BBN_4343), BBN_4547; 3,4-dihydroxy 2-butanone 4-phosphate synthase / GTP cyclohydrolase II: ribB (BBN_816).
(2) 2,5-Diamino-6-(5-phospho-D-ribosylamino)pyrimidin-4(3H)-one => 5-Amino-6-(5'-phosphoribosylamino)uracil. 2,5-Diamino-6-(5-phospho-D-ribosylamino)pyrimidin-4(3H)-one + H2O <=> 5-Amino-6-(5'-phosphoribosylamino)uracil + Ammonia (R03459, EC 3.5.4.26). Catalysed by diaminohydroxyphosphoribosylaminopyrimidine deaminase / 5-amino-6-(5-phosphoribosylamino)uracil reductase: ribD (BBN_818), ribD (BBN_4551).
(3) 5-Amino-6-(5'-phosphoribosylamino)uracil => 5-Amino-6-(5'-phospho-D-ribitylamino)uracil. 5-Amino-6-(5'-phospho-D-ribitylamino)uracil + NADP+ <=> 5-Amino-6-(5'-phosphoribosylamino)uracil + NADPH + H+ (R03458, EC 1.1.1.193). Catalysed by diaminohydroxyphosphoribosylaminopyrimidine deaminase / 5-amino-6-(5-phosphoribosylamino)uracil reductase: ribD.
(4) 5-Amino-6-(5'-phospho-D-ribitylamino)uracil => 5-Amino-6-(1-D-ribitylamino)uracil. Reaction R07280. No gene is listed for this step.
(5) New starting compound: D-Ribulose 5-phosphate => L-3,4-Dihydroxybutan-2-one 4-phosphate. D-Ribulose 5-phosphate <=> L-3,4-Dihydroxybutan-2-one 4-phosphate + Formate (R07281, EC 4.1.99.12). Catalysed by 3,4-dihydroxy 2-butanone 4-phosphate synthase: ribB (BBN_2872); 3,4-dihydroxy 2-butanone 4-phosphate synthase / GTP cyclohydrolase II: ribB.
(6) 5-Amino-6-(1-D-ribitylamino)uracil + L-3,4-Dihydroxybutan-2-one 4-phosphate => 6,7-Dimethyl-8-(D-ribityl)lumazine. 5-Amino-6-(1-D-ribitylamino)uracil + L-3,4-Dihydroxybutan-2-one 4-phosphate <=> 6,7-Dimethyl-8-(D-ribityl)lumazine + 2 H2O + Orthophosphate (R04457, EC 2.5.1.78). Catalysed by 6,7-dimethyl-8-ribityllumazine synthase: ribH (BBN_815).
(7) 6,7-Dimethyl-8-(D-ribityl)lumazine => Riboflavin. 2 6,7-Dimethyl-8-(D-ribityl)lumazine <=> Riboflavin + 5-Amino-6-(1-D-ribitylamino)uracil (R00066, EC 2.5.1.9). Catalysed by riboflavin synthase: ribE (BBN_817).
(8) Riboflavin => FMN. ATP + Riboflavin <=> ADP + FMN (R00549, EC 2.7.1.26). Catalysed by riboflavin kinase / FMN adenylyltransferase: ribF (BBN_2662).
(9) FMN => FAD. ATP + FMN <=> Diphosphate + FAD (R00161, EC 2.7.7.2). Catalysed by riboflavin kinase / FMN adenylyltransferase: ribF.

Further reactions:
  FMN => Reduced FMN. Reduced FMN + NAD+ <=> FMN + NADH + H+ (R05705, EC 1.5.1.36). Catalysed by flavin-dependent trigonelline monooxygenase, reductase component: BBN_1648.
  Reduced FMN => Dimethylbenzimidazole. Reduced FMN + Oxygen <=> Dimethylbenzimidazole + D-Erythrose 4-phosphate + H2O (R09083, EC 1.13.11.79). Catalysed by 5,6-dimethylbenzimidazole synthase: bluB (BBN_704).
  Dimethylallyl phosphate + Reduced FMN => Prenylated FMNH2. Dimethylallyl phosphate + Reduced FMN <=> Prenylated FMNH2 + Orthophosphate (R11225, EC 2.5.1.129). Catalysed by flavin prenyltransferase: BBN_342.
  FMN => Reduced FMN. Reduced FMN + NADP+ <=> FMN + NADPH + H+ (R05706, EC 1.5.1.38). Catalysed by FMN reductase: BBN_4872.
  FAD => FADH2. FADH2 + NAD+ <=> FAD + NADH + H+ (R09748, EC 1.5.1.36). Catalysed by flavin-dependent trigonelline monooxygenase, reductase component: BBN_1648.
  Dimethylallyl diphosphate => Dimethylallyl phosphate. Dimethylallyl diphosphate + H2O <=> Dimethylallyl phosphate + Orthophosphate (R12896, EC 3.6.1.-). Catalysed by ADP-ribose diphosphatase: BBN_2357.
  Prenol => Dimethylallyl phosphate. Prenol + ATP <=> Dimethylallyl phosphate + ADP (R12897, EC 2.7.1.-). Catalysed by hydroxyethylthiazole kinase: BBN_4561.
